Arginine and proline metabolism in Streptosporangium roseum (strain ATCC 12428 / DSM 43021 / JCM 3005 / NI 9100)
Subsystem of Path2Models BMID000000141886, a genome-scale metabolic model of Streptosporangium roseum (strain ATCC 12428 / DSM 43021 / JCM 3005 / NI 9100). It holds 66 reactions and 151 genes.
The model assigns no subsystems; reactions are grouped by the KEGG pathway of their KEGG reaction, so a group may be only a fragment of its pathway. Arrows are two-way because the pipeline did not curate directions.

reaction | equation | compartment | EC | gene rule | PMID
MNXR32767_i: L-Glutamate:ammonia ligase (ADP-forming) | H(+) + L-glutamine zwitterion + ADP + phosphate <-> NH4(+) + ATP + L-glutamate | intracellular | 6.3.1.2 | Sros_1760 or Sros_2040 or Sros_2611 or Sros_2629 or Sros_2916 or Sros_7497 or Sros_7851 or MetaCyc_GI0V_2633_MONOMER or MetaCyc_GI0V_2651_MONOMER or MetaCyc_GI0V_2938_MONOMER or MetaCyc_GI0V_7910_MONOMER or MetaCyc_GI0V_1775_MONOMER or MetaCyc_GI0V_2058_MONOMER or MetaCyc_GI0V_7554_MONOMER | -
MNXR32818_i: L-glutamate:NAD+ oxidoreductase (deaminating) | H2O + NAD(+) + L-glutamate <-> H(+) + NADH(2-) + NH4(+) + 2-oxoglutarate | intracellular | 1.4.1.2, 1.4.1.3, 1.4.1.4 | Sros_1449 or Sros_2327 or Sros_5524 or Sros_2949 or Sros_2950 or Sros_9291 or MetaCyc_GI0V_1461_MONOMER | -
MNXR33333_i: L-Glutamate:NADP+ oxidoreductase (deaminating) | H2O + NADP(+) + L-glutamate <-> H(+) + NH4(+) + 2-oxoglutarate + NADPH | intracellular | 1.4.1.13, 1.4.1.2, 1.4.1.3, 1.4.1.4 | Sros_2327 or Sros_5524 or Sros_1449 or Sros_2949 or Sros_2950 or Sros_9291 or MetaCyc_GI0V_2345_MONOMER or MetaCyc_GI0V_4201_MONOMER or MetaCyc_GI0V_5554_MONOMER | -
MNXR30610_i: N2-Acetyl-L-ornithine:2-oxoglutarate aminotransferase | 2-oxoglutarate + N(2)-acetyl-L-ornithine zwitterion <-> 2-acetamido-5-oxopentanoate + L-glutamate | intracellular | 2.6.1.11 | Sros_6074 or MetaCyc_GI0V_6108_MONOMER | -
MNXR571_i: N-acetyl-L-glutamate-5-semialdehyde:NADP+ 5-oxidoreductase (phosphrylating) | H(+) + N-acetyl-L-gamma-glutamyl phosphate(3-) + NADPH <-> 2-acetamido-5-oxopentanoate + NADP(+) + phosphate | intracellular | 1.2.1.38 | Sros_6077 or MetaCyc_GI0V_6111_MONOMER | -
MNXR32829_i: (S)-1-pyrroline-5-carboxylate:NADP+ oxidoreductase | 2 H2O + (S)-1-pyrroline-5-carboxylate + NADP(+) <-> H(+) + NADPH + L-glutamate | intracellular | 1.5.1.12 | Sros_3096 or MetaCyc_GI0V_3119_MONOMER | -
MNXR32068_i: (S)-1-pyrroline-5-carboxylate:NAD+ oxidoreductase | 2 H2O + (S)-1-pyrroline-5-carboxylate + NAD(+) <-> H(+) + NADH(2-) + L-glutamate | intracellular | 1.5.1.-, 1.5.1.12 | Sros_3096 | -
MNXR30582_i: acetyl-CoA:L-glutamate N-acetyltransferase | H(+) + CoA + N-acetyl-L-glutamate(2-) <-> acetyl-CoA(4-) + L-glutamate | intracellular | 2.1.4.1, 2.3.1.1 | Sros_6076 or Sros_9151 or MetaCyc_GI0V_6110_MONOMER | -
MNXR4515_i: acetyl-CoA:putrescine N-acetyltransferase | H(+) + N-acetylputrescinium + CoA <-> putrescine + acetyl-CoA(4-) | intracellular | 2.3.1.57 | Sros_0218 or MetaCyc_GI0V_223_MONOMER | -
MNXR558_i: Agmatine amidinohydrolase | H2O + agmatinium(2+) <-> urea + putrescine | intracellular | 3.5.3.11 | Sros_1877 or MetaCyc_GI0V_4455_MONOMER or MetaCyc_GI0V_4376_MONOMER | -
MNXR6538_i: N-Acetylputrescine acetylhydrolase | putrescine + acetate <-> N-acetylputrescinium + H2O | intracellular | 3.5.1.62 | Sros_0218 | -
MNXR55048_i: N-Acetylputrescine:oxygen oxidoreductase(deaminating)(flavin-containing) | H(+) + NH4(+) + 4-acetamidobutanal + hydrogen peroxide <-> H(+) + N-acetylputrescinium + H2O + dioxygen | intracellular | 1.4.3.4 | Sros_5603 or Sros_8119 | -
MNXR55774_i: L-Arginine,NADPH:oxygen oxidoreductase (N-(omega)-hydroxyarginine-forming) | H(+) + dioxygen + NADPH + L-argininium(1+) <-> H(+) + N(omega)-hydroxyarginine + H2O + NADP(+) | intracellular | 1.14.13.165, 1.14.13.39 | Sros_2358 or MetaCyc_GI0V_2377_MONOMER | -
MNXR55820_i: L-Proline:NADP+ 5-oxidoreductase | 2 H(+) + (S)-1-pyrroline-5-carboxylate + NADPH <-> L-proline + NADP(+) | intracellular | 1.5.1.2 | Sros_0533 or Sros_3097 or Sros_3332 or MetaCyc_GI0V_540_MONOMER | -
MNXR3012_i: trans-4-Hydroxy-L-proline:NADP+ 5-oxidoreductase | H(+) + H(+) + NADPH + 1-pyrroline-3-hydroxy-5-carboxylate <-> NADP(+) + trans-4-hydroxy-L-proline zwitterion | intracellular | 1.5.1.12, 1.5.1.2 | Sros_0533 | -
MNXR3011_i: trans-4-Hydroxy-L-proline:NAD+ 5-oxidoreductase | H(+) + H(+) + NADH(2-) + 1-pyrroline-3-hydroxy-5-carboxylate <-> NAD(+) + trans-4-hydroxy-L-proline zwitterion | intracellular | 1.5.1.12, 1.5.1.2 | Sros_0533 | -
MNXR59472_i: trans-4-Hydroxy-L-proline:(acceptor) oxidoreductase | H(+) + FADH2 + 1-pyrroline-3-hydroxy-5-carboxylate <-> trans-4-hydroxy-L-proline zwitterion + FAD | intracellular | 1.5.-.-, 1.5.1.12, 1.5.99.8 | Sros_0533 | -
MNXR5442_i: trans-4-Hydroxy-L-proline 2-epimerase | cis-4-hydroxy-D-proline zwitterion <-> trans-4-hydroxy-L-proline zwitterion | intracellular | 5.1.1.8 | MetaCyc_GI0V_6034_MONOMER | -
MNXR4062_i: L-Proline:NAD+ 5-oxidoreductase | H(+) + H(+) + NADH(2-) + (S)-1-pyrroline-5-carboxylate <-> L-proline + NAD(+) | intracellular | 1.5.1.2, 1.5.99.8 | Sros_0533 or Sros_3097 or Sros_3332 | -
MNXR26532_i: L-1-Pyrroline-3-hydroxy-5-carboxylate:NAD+ oxidoreductase | 2 H2O + NAD(+) + 1-pyrroline-3-hydroxy-5-carboxylate <-> H(+) + NADH(2-) + 4-hydroxy-L-glutamate(1-) | intracellular | 1.5.1.-, 1.5.1.12 | Sros_3096 or MetaCyc_GI0V_3119_MONOMER | -
MNXR26535_i: L-1-Pyrroline-3-hydroxy-5-carboxylate:NADP+ oxidoreductase | 2 H2O + NADP(+) + 1-pyrroline-3-hydroxy-5-carboxylate <-> H(+) + 4-hydroxy-L-glutamate(1-) + NADPH | intracellular | 1.5.1.12 | Sros_3096 | -
MNXR54919_i: L-erythro-4-Hydroxyglutamate:NAD+ oxidoreductase | H2O + L-4-hydroxyglutamate semialdehyde + NAD(+) <-> 2 H(+) + NADH(2-) + 4-hydroxy-L-glutamate(1-) | intracellular | 1.5.1.12, 1.5.99.8 | Sros_3096 or Sros_3097 or Sros_3332 | -
MNXR59766_i: L-erythro-4-hydroxyglutamate:2-oxoglutarate aminotransferase | 2-oxoglutarate + 4-hydroxy-L-glutamate(1-) <-> L-glutamate + D-4-hydroxy-2-oxoglutarate | intracellular | 2.6.1.1, 2.6.1.23 | Sros_9291 | -
MNXR56317_i: D-4-Hydroxy-2-oxoglutarate glyoxylate-lyase | pyruvate + glyoxylate <-> D-4-hydroxy-2-oxoglutarate | intracellular | 4.1.1.3, 4.1.2.14, 4.1.3.16 | Sros_3371 | -
MNXR59767_i: D-Aspartate:2-oxoglutarate aminotransferase | 4-hydroxy-L-glutamate(1-) + oxaloacetate <-> D-4-hydroxy-2-oxoglutarate + D-aspartate(1-) | intracellular | 2.6.1.21 | Sros_9291 | -
MNXR33559_i: N2-Acetyl-L-ornithine:L-glutamate N-acetyltransferase | L-ornithinium(1+) + N-acetyl-L-glutamate(2-) <-> N(2)-acetyl-L-ornithine zwitterion + L-glutamate | intracellular | 2.3.1.35 | Sros_6076 or Sros_2502 or MetaCyc_GI0V_6110_MONOMER | -
MNXR437_i: N2-Acetyl-L-ornithine amidohydrolase | H2O + N(2)-acetyl-L-ornithine zwitterion <-> L-ornithinium(1+) + acetate | intracellular | 3.5.1.14, 3.5.1.16 | Sros_2502 or Sros_6076 or MetaCyc_GI0V_333_MONOMER or MetaCyc_GI0V_2524_MONOMER | -
MNXR3940_i: Carbamoyl-phosphate:L-ornithine carbamoyltransferase | H(+) + L-citrulline zwitterion + phosphate <-> L-ornithinium(1+) + carbamoyl phosphate(2-) | intracellular | 2.1.3.3 | Sros_2799 or Sros_6073 or MetaCyc_GI0V_2821_MONOMER or MetaCyc_GI0V_6107_MONOMER | -
MNXR32762_i: L-Ornithine:2-oxo-acid aminotransferase | L-ornithinium(1+) + 2-oxoglutarate <-> L-glutamic 5-semialdehyde zwitterion + L-glutamate | intracellular | 2.6.1.13 | Sros_2330 | -
MNXR32297_i: L-Glutamate 5-semialdehyde:NAD+ oxidoreductase | H2O + L-glutamic 5-semialdehyde zwitterion + NAD(+) <-> 2 H(+) + NADH(2-) + L-glutamate | intracellular | 1.5.1.12 | Sros_3096 | -
MNXR32778_i: ATP:L-glutamate 5-phosphotransferase | ATP + L-glutamate <-> L-gamma-glutamyl phosphate(2-) + ADP | intracellular | 2.7.2.11 | Sros_7268 or MetaCyc_GI0V_7318_MONOMER | -
MNXR2454_i: L-glutamate-5-semialdehyde:NADP+ 5-oxidoreductase (phosphorylating) | H(+) + L-gamma-glutamyl phosphate(2-) + NADPH <-> L-glutamic 5-semialdehyde zwitterion + NADP(+) + phosphate | intracellular | 1.2.1.41 | Sros_7267 or MetaCyc_GI0V_7317_MONOMER | -
MNXR2453_i: R03314 | H(+) + H2O + (S)-1-pyrroline-5-carboxylate <-> L-glutamic 5-semialdehyde zwitterion | intracellular | - | - | -
MNXR55775_i: N-(omega)-Hydroxyarginine,NADPH:oxygen oxidoreductase (nitric-oxide-forming) | H(+) + 2 H2O + 2 L-citrulline zwitterion + 2 nitric oxide + NADP(+) <-> 2 H(+) + 2 N(omega)-hydroxyarginine + 2 dioxygen + NADPH | intracellular | 1.14.13.165, 1.14.13.39 | Sros_2358 or MetaCyc_GI0V_2377_MONOMER | -
MNXR7577_i: L-Arginine,NADPH:oxygen oxidoreductase (nitric-oxide-forming) | 4 H2O + 2 L-citrulline zwitterion + 2 nitric oxide + 3 NADP(+) <-> H(+) + 4 dioxygen + 3 NADPH + 2 L-argininium(1+) | intracellular | 1.14.13.165, 1.14.13.39 | Sros_2358 or Sros_2800 or Sros_3978 or Sros_5730 or MetaCyc_GI0V_2377_MONOMER | -
MNXR782_i: 2-(Nomega-L-arginino)succinate arginine-lyase (fumarate-forming) | L-argininium(1+) + fumarate(2-) <-> (N(omega)-L-arginino)succinate(1-) | intracellular | 4.3.2.1 | Sros_6070 or MetaCyc_GI0V_6104_MONOMER | -
MNXR783_i: L-Citrulline:L-aspartate ligase (AMP-forming) | H(+) + diphosphate(3-) + AMP + (N(omega)-L-arginino)succinate(1-) <-> L-citrulline zwitterion + ATP + L-aspartate(1-) | intracellular | 6.3.4.5 | Sros_6071 or Sros_9344 or MetaCyc_GI0V_6105_MONOMER or MetaCyc_GI0V_9432_MONOMER | -
MNXR777_i: L-Arginine iminohydrolase | H2O + L-argininium(1+) <-> NH4(+) + L-citrulline zwitterion | intracellular | 3.5.3.15, 3.5.3.6 | Sros_2800 or Sros_3978 or Sros_5730 or Sros_2358 or MetaCyc_GI0V_2822_MONOMER or MetaCyc_GI0V_4008_MONOMER or MetaCyc_GI0V_5760_MONOMER | -
MNXR8886_i: N-acetyl-L-citrulline amidohydrolase | H2O + N-acetyl-L-citrullinate <-> L-citrulline zwitterion + acetate | intracellular | 3.5.1.16, 3.5.1.- | Sros_2502 or MetaCyc_GI0V_333_MONOMER or MetaCyc_GI0V_2524_MONOMER | -
MNXR5297_i: Urea amidohydrolase | 2 H(+) + urea + H2O <-> CO(2) + 2 NH4(+) | intracellular | 3.5.1.5 | Sros_2712 or Sros_2715 or Sros_2767 or Sros_2768 or Sros_6167 or Sros_6168 or MetaCyc_GI0V_2790_MONOMER or MetaCyc_GI0V_6205_MONOMER or MetaCyc_GI0V_2734_MONOMER or MetaCyc_GI0V_2736_MONOMER or MetaCyc_GI0V_2737_MONOMER or MetaCyc_GI0V_2789_MONOMER or MetaCyc_GI0V_6206_MONOMER | -
MNXR1064_i: ATP:carbamate phosphotransferase | 2 H(+) + carbamoyl phosphate(2-) + ADP <-> CO(2) + NH4(+) + ATP | intracellular | 2.7.2.2 | Sros_2798 or Sros_6542 or MetaCyc_GI0V_2820_MONOMER or MetaCyc_GI0V_6587_MONOMER | -
MNXR6370_i: Carbon-dioxide:ammonia ligase (ADP-forming,carbamate-phosphorylating) | 3 H(+) + carbamoyl phosphate(2-) + 2 ADP + phosphate <-> CO(2) + NH4(+) + H2O + 2 ATP | intracellular | 6.3.4.16 | Sros_2798 or Sros_6542 or MetaCyc_GI0V_2830_MONOMER | -
MNXR681_i: urea-1-carboxylate amidohydrolase | 3 H(+) + urea-1-carboxylate + H2O <-> 2 CO(2) + 2 NH4(+) | intracellular | 3.5.1.54 | MetaCyc_GI0V_7140_MONOMER or MetaCyc_GI0V_7141_MONOMER | -
MNXR5599_i: L-Arginine:oxygen 2-oxidoreductase (decarboxylating) | dioxygen + L-argininium(1+) <-> CO(2) + H2O + 4-guanidiniumylbutanamide(1+) | intracellular | 1.13.12.1 | - | -
MNXR55041_i: 4-Guanidinobutanamide amidohydrolase | H2O + 4-guanidiniumylbutanamide(1+) <-> 4-guanidinobutanoic acid zwitterion + NH4(+) | intracellular | 3.5.1.4 | Sros_0781 or Sros_2905 or Sros_7330 or MetaCyc_GI0V_790_MONOMER or MetaCyc_GI0V_4622_MONOMER or MetaCyc_GI0V_5074_MONOMER or MetaCyc_GI0V_6218_MONOMER or MetaCyc_GI0V_7386_MONOMER or MetaCyc_GI0V_566_MONOMER or MetaCyc_GI0V_2927_MONOMER or MetaCyc_GI0V_8138_MONOMER | -
MNXR2848_i: 4-Guanidinobutanoate amidinohydrolase | urea + 4-aminobutanoate <-> 4-guanidinobutanoic acid zwitterion + H2O | intracellular | 3.5.3.7 | MetaCyc_GI0V_1891_MONOMER | -
MNXR6639_i: Agmatine iminohydrolase | H2O + agmatinium(2+) <-> N-carbamoylputrescinium(1+) + NH4(+) | intracellular | 3.5.3.12 | Sros_6169 or MetaCyc_GI0V_6207_MONOMER | -
MNXR3985_i: L-ornithine ammonia-lyase (cyclizing; L-proline-forming) | L-ornithinium(1+) <-> L-proline + NH4(+) | intracellular | 4.3.1.12 | Sros_0322 or Sros_3754 or Sros_5043 or Sros_5996 or MetaCyc_GI0V_6026_MONOMER or MetaCyc_GI0V_328_MONOMER or MetaCyc_GI0V_5073_MONOMER | -
MNXR5481_i: Creatinine iminohydrolase | H(+) + creatinine + H2O <-> NH4(+) + N-methylhydantoin | intracellular | 3.5.4.1, 3.5.4.21 | Sros_3184 | -
MNXR6117_i: N-Methylimidazolidine-2,4-dione amidohydrolase (ATP-hydrolysing) | 2 H(+) + N-carbamoylsarcosinate + ADP + phosphate <-> N-methylhydantoin + 2 H2O + ATP | intracellular | 3.5.2.14 | Sros_2528 or Sros_2529 or Sros_4046 or Sros_4047 or Sros_6594 or Sros_6595 or MetaCyc_GI0V_3390_MONOMER | -
MNXR32746_i: L-Glutamine amidohydrolase | H2O + L-glutamine zwitterion <-> NH4(+) + L-glutamate | intracellular | 1.4.1.13, 1.4.7.1, 3.5.1.2, 3.5.1.38, 4.3.3.6, 6.3.5.4, 6.3.5.5 | Sros_1760 or Sros_2040 or Sros_2611 or Sros_2629 or Sros_2916 or Sros_7497 or Sros_7851 or MetaCyc_GI0V_1311_MONOMER or MetaCyc_GI0V_2830_MONOMER or MetaCyc_GI0V_3555_MONOMER or MetaCyc_GI0V_3824_MONOMER or MetaCyc_GI0V_4201_MONOMER or MetaCyc_GI0V_5410_MONOMER or MetaCyc_GI0V_6403_MONOMER or MetaCyc_GI0V_6545_MONOMER or MetaCyc_GI0V_2829_MONOMER or MetaCyc_GI0V_2971_MONOMER or MetaCyc_GI0V_4199_MONOMER or MetaCyc_GI0V_5284_MONOMER | -
MNXR32288_i: putrescine:2-oxoglutarate aminotransferase | putrescine + 2-oxoglutarate <-> 4-ammoniobutanal + L-glutamate | intracellular | 2.6.1.29, 2.6.1.82 | - | -
MNXR14923_i: 4-Aminobutyraldehyde:NAD+ oxidoreductase | H2O + 4-ammoniobutanal + NADP(+) <-> 2 H(+) + 4-aminobutanoate + NADPH | intracellular | 1.2.1.3 | Sros_6003 or Sros_6477 | -
MNXR337_i: 4-aminobutanal:NAD+ 1-oxidoreductase | H2O + 4-ammoniobutanal + NAD(+) <-> 2 H(+) + NADH(2-) + 4-aminobutanoate | intracellular | 1.2.1.-, 1.2.1.19, 1.2.1.3 | Sros_6003 or Sros_6477 or MetaCyc_GI0V_1822_MONOMER or MetaCyc_GI0V_1894_MONOMER | -
MNXR3689_i: N4-Acetylaminobutanal:NAD+ oxidoreductase | 2 H(+) + NADH(2-) + 4-acetamidobutanoate <-> 4-acetamidobutanal + H2O + NAD(+) | intracellular | 1.2.1.3 | Sros_6003 or Sros_6477 or MetaCyc_GI0V_789_MONOMER or MetaCyc_GI0V_1499_MONOMER or MetaCyc_GI0V_1697_MONOMER or MetaCyc_GI0V_6033_MONOMER or MetaCyc_GI0V_6522_MONOMER or MetaCyc_GI0V_6647_MONOMER | -
MNXR4831_i: N-succinyl-L-glutamate 5-semialdehyde:NAD+ oxidoreductase | 2 H(+) + NADH(2-) + N-(3-carboxylatopropanoyl)-L-glutamate(3-) <-> N-succinyl-L-glutamic 5-semialdehyde(2-) + H2O + NAD(+) | intracellular | 1.2.1.71 | MetaCyc_GI0V_789_MONOMER or MetaCyc_GI0V_1499_MONOMER or MetaCyc_GI0V_1697_MONOMER or MetaCyc_GI0V_6033_MONOMER or MetaCyc_GI0V_6647_MONOMER | -
MNXR56692_i: Spermidine:(acceptor) oxidoreductase | AH2 + propane-1,3-diamine + 4-ammoniobutanal <-> spermidine(3+) + H2O + an oxidized electron acceptor | intracellular | 1.5.99.6 | Sros_0365 | -
MNXR56693_i: L-proline:(acceptor) oxidoreductase | H(+) + AH2 + (S)-1-pyrroline-5-carboxylate <-> L-proline + an oxidized electron acceptor | intracellular | 1.5.99.8 | Sros_3097 or Sros_3332 or Sros_0533 or MetaCyc_GI0V_3120_MONOMER or MetaCyc_GI0V_3356_MONOMER | -
MNXR59113_i: R00135 | H2O + a peptide <-> L-proline + a peptide | intracellular | 3.4.11.5 | Sros_2123 or Sros_8864 | -
MNXR5681_i: proline racemase | D-proline zwitterion <-> L-proline | intracellular | 5.1.1.4 | Sros_3503 or MetaCyc_GI0V_3527_MONOMER or MetaCyc_GI0V_6027_MONOMER | -
MNXR4888_i: spermidine:(acceptor) oxidoreductase | hydrogen peroxide + propane-1,3-diamine + 4-ammoniobutanal <-> spermidine(3+) + H2O + dioxygen | intracellular | 1.5.3.14, 1.5.99.6 | Sros_0365 | -
MNXR4517_i: Putrescine:oxygen oxidoreductase (deaminating) | NH4(+) + hydrogen peroxide + 4-ammoniobutanal <-> putrescine + H2O + dioxygen | intracellular | 1.4.3.10, 1.4.3.22, 1.4.3.6 | - | -
MNXR6051_i: N-Carbamoylsarcosine amidohydrolase | 2 H(+) + N-carbamoylsarcosinate + H2O <-> CO(2) + NH4(+) + sarcosine | intracellular | 3.5.1.59 | - | -
MNXR778_i: L-arginine carboxy-lyase (agmatine-forming) | H(+) + L-argininium(1+) <-> CO(2) + agmatinium(2+) | intracellular | 4.1.1.19 | - | -
MNXR780_i: L-Arginine amidinohydrolase | H2O + L-argininium(1+) <-> L-ornithinium(1+) + urea | intracellular | 3.5.3.1 | MetaCyc_GI0V_4455_MONOMER | -
MNXR382_i: ATP:N-acetyl-L-glutamate 5-phosphotransferase | ATP + N-acetyl-L-glutamate(2-) <-> N-acetyl-L-gamma-glutamyl phosphate(3-) + ADP | intracellular | 2.7.2.8 | Sros_6075 or MetaCyc_GI0V_6109_MONOMER | -

Genes: Sros_2712, Sros_2715, Sros_2767, Sros_2768, Sros_6167, Sros_6168, MetaCyc_GI0V_2790_MONOMER, MetaCyc_GI0V_6205_MONOMER, MetaCyc_GI0V_2734_MONOMER, MetaCyc_GI0V_2736_MONOMER, MetaCyc_GI0V_2737_MONOMER, MetaCyc_GI0V_2789_MONOMER, MetaCyc_GI0V_6206_MONOMER, Sros_2798, Sros_6542, MetaCyc_GI0V_2820_MONOMER, MetaCyc_GI0V_6587_MONOMER, Sros_6071, Sros_9344, MetaCyc_GI0V_6105_MONOMER, MetaCyc_GI0V_9432_MONOMER, Sros_6070, MetaCyc_GI0V_6104_MONOMER, Sros_1449, Sros_2327, Sros_5524, Sros_2949, Sros_2950, Sros_9291, MetaCyc_GI0V_1461_MONOMER, MetaCyc_GI0V_2345_MONOMER, MetaCyc_GI0V_4201_MONOMER, MetaCyc_GI0V_5554_MONOMER, Sros_1760, Sros_2040, Sros_2611, Sros_2629, Sros_2916, Sros_7497, Sros_7851, MetaCyc_GI0V_2633_MONOMER, MetaCyc_GI0V_2651_MONOMER, MetaCyc_GI0V_2938_MONOMER, MetaCyc_GI0V_7910_MONOMER, MetaCyc_GI0V_1775_MONOMER, MetaCyc_GI0V_2058_MONOMER, MetaCyc_GI0V_7554_MONOMER, Sros_3096, MetaCyc_GI0V_3119_MONOMER, Sros_2799, Sros_6073, MetaCyc_GI0V_2821_MONOMER, MetaCyc_GI0V_6107_MONOMER, Sros_6076, Sros_9151, MetaCyc_GI0V_6110_MONOMER, Sros_6075, MetaCyc_GI0V_6109_MONOMER, Sros_6077, MetaCyc_GI0V_6111_MONOMER, Sros_6074, MetaCyc_GI0V_6108_MONOMER, Sros_2502, MetaCyc_GI0V_333_MONOMER, MetaCyc_GI0V_2524_MONOMER, Sros_2330, Sros_0533, Sros_3097, Sros_3332, MetaCyc_GI0V_540_MONOMER, MetaCyc_GI0V_3120_MONOMER, MetaCyc_GI0V_3356_MONOMER, Sros_2123, Sros_8864, Sros_3503, MetaCyc_GI0V_3527_MONOMER, MetaCyc_GI0V_6027_MONOMER, Sros_3371, Sros_2358, MetaCyc_GI0V_2377_MONOMER, Sros_2528, Sros_2529, Sros_4046, Sros_4047, Sros_6594, Sros_6595, MetaCyc_GI0V_3390_MONOMER, Sros_0781, Sros_2905, Sros_7330, MetaCyc_GI0V_790_MONOMER, MetaCyc_GI0V_4622_MONOMER, MetaCyc_GI0V_5074_MONOMER, MetaCyc_GI0V_6218_MONOMER, MetaCyc_GI0V_7386_MONOMER, MetaCyc_GI0V_566_MONOMER, MetaCyc_GI0V_2927_MONOMER, MetaCyc_GI0V_8138_MONOMER, Sros_1877, MetaCyc_GI0V_4455_MONOMER, MetaCyc_GI0V_4376_MONOMER, Sros_6169, MetaCyc_GI0V_6207_MONOMER, Sros_7268, MetaCyc_GI0V_7318_MONOMER, Sros_7267, MetaCyc_GI0V_7317_MONOMER, Sros_6003, Sros_6477, MetaCyc_GI0V_1822_MONOMER, MetaCyc_GI0V_1894_MONOMER, Sros_0218, MetaCyc_GI0V_223_MONOMER, Sros_5603, Sros_8119, MetaCyc_GI0V_789_MONOMER, MetaCyc_GI0V_1499_MONOMER, MetaCyc_GI0V_1697_MONOMER, MetaCyc_GI0V_6033_MONOMER, MetaCyc_GI0V_6522_MONOMER, MetaCyc_GI0V_6647_MONOMER, Sros_2800, Sros_3978, Sros_5730, MetaCyc_GI0V_2822_MONOMER, MetaCyc_GI0V_4008_MONOMER, MetaCyc_GI0V_5760_MONOMER, Sros_0322, Sros_3754, Sros_5043, Sros_5996, MetaCyc_GI0V_6026_MONOMER, MetaCyc_GI0V_328_MONOMER, MetaCyc_GI0V_5073_MONOMER, Sros_0365, Sros_3184, MetaCyc_GI0V_1311_MONOMER, MetaCyc_GI0V_2830_MONOMER, MetaCyc_GI0V_3555_MONOMER, MetaCyc_GI0V_3824_MONOMER, MetaCyc_GI0V_5410_MONOMER, MetaCyc_GI0V_6403_MONOMER, MetaCyc_GI0V_6545_MONOMER, MetaCyc_GI0V_2829_MONOMER, MetaCyc_GI0V_2971_MONOMER, MetaCyc_GI0V_4199_MONOMER, MetaCyc_GI0V_5284_MONOMER, MetaCyc_GI0V_7140_MONOMER, MetaCyc_GI0V_7141_MONOMER, MetaCyc_GI0V_1891_MONOMER, MetaCyc_GI0V_6034_MONOMER